Peptide metabolism in Escherichia coli
Subsystem of Escherichia_coli_str_K_12_substr_MG1655.mat&Lactobacillus_plantarum_JDM1.mat (Aruldoss-Immanuel/Community_model), a genome-scale metabolic model of Escherichia coli. It holds 36 reactions and 10 genes.

reaction | equation | compartment | EC | gene rule | PMID
ALAASP1c_org1: Hydrolysis of L-alanyl-L-aspartate | L-alanyl-L-aspartate + H2O ⇌ L-alanine + L-aspartate(1-) | unknownCompartment1 | - | 511145.12.peg.173_org1 or 511145.12.peg.239_org1 or 511145.12.peg.2483_org1 or 511145.12.peg.2623_org1 or 511145.12.peg.4390_org1 or 511145.12.peg.4472_org1 or 511145.12.peg.855_org1 or 511145.12.peg.855_org1 or 511145.12.peg.966_org1 | -
ALAGLN1c_org1: Hydrolysis of L-alanyl-L-glutamine | L-alanyl-L-glutamine + H2O ⇌ L-alanine + L-glutamine | unknownCompartment1 | - | 511145.12.peg.173_org1 or 511145.12.peg.239_org1 or 511145.12.peg.2483_org1 or 511145.12.peg.2623_org1 or 511145.12.peg.4390_org1 or 511145.12.peg.4472_org1 or 511145.12.peg.855_org1 or 511145.12.peg.855_org1 or 511145.12.peg.966_org1 | -
ALAGLU1c_org1: Hydrolysis of L-alanyl-L-glutamate | L-alanyl-L-glutamate + H2O ⇌ L-alanine + L-glutamate(1-) | unknownCompartment1 | - | 511145.12.peg.173_org1 or 511145.12.peg.239_org1 or 511145.12.peg.2483_org1 or 511145.12.peg.2623_org1 or 511145.12.peg.4390_org1 or 511145.12.peg.4472_org1 or 511145.12.peg.855_org1 or 511145.12.peg.855_org1 or 511145.12.peg.966_org1 | -
ALAGLY1c_org1: Hydrolysis of L-alanylglycine | L-alanylglycine + H2O ⇌ L-alanine + Glycine | unknownCompartment1 | - | 511145.12.peg.173_org1 or 511145.12.peg.239_org1 or 511145.12.peg.2483_org1 or 511145.12.peg.2623_org1 or 511145.12.peg.4390_org1 or 511145.12.peg.4472_org1 or 511145.12.peg.855_org1 or 511145.12.peg.855_org1 or 511145.12.peg.966_org1 | -
ALAHIS1c_org1: Hydrolysis of L-alanyl-L-histidine | L-alanyl-L-histidine + H2O ⇌ L-alanine + L-histidine | unknownCompartment1 | - | 511145.12.peg.173_org1 or 511145.12.peg.239_org1 or 511145.12.peg.2483_org1 or 511145.12.peg.2623_org1 or 511145.12.peg.4390_org1 or 511145.12.peg.4472_org1 or 511145.12.peg.855_org1 or 511145.12.peg.855_org1 or 511145.12.peg.966_org1 | -
ALALEU1c_org1: Hydrolysis of L-alanyl-L-leucine | L-alanyl-L-leucine + H2O ⇌ L-alanine + L-leucine | unknownCompartment1 | - | 511145.12.peg.173_org1 or 511145.12.peg.239_org1 or 511145.12.peg.2483_org1 or 511145.12.peg.2623_org1 or 511145.12.peg.4390_org1 or 511145.12.peg.4472_org1 or 511145.12.peg.855_org1 or 511145.12.peg.855_org1 or 511145.12.peg.966_org1 | -
ALATHR1c_org1: Hydrolysis of L-alanyl-L-threonine | L-alanyl-L-threonine + H2O ⇌ L-alanine + L-threonine | unknownCompartment1 | - | 511145.12.peg.173_org1 or 511145.12.peg.239_org1 or 511145.12.peg.2483_org1 or 511145.12.peg.2623_org1 or 511145.12.peg.4390_org1 or 511145.12.peg.4472_org1 or 511145.12.peg.855_org1 or 511145.12.peg.855_org1 or 511145.12.peg.966_org1 | -
METALA1c_org1: Hydrolysis of L-methionyl-L-alanine | H2O + L-methionyl-L-alanine ⇌ L-alanine + L-methionine | unknownCompartment1 | - | 511145.12.peg.173_org1 or 511145.12.peg.239_org1 or 511145.12.peg.2483_org1 or 511145.12.peg.2623_org1 or 511145.12.peg.4390_org1 or 511145.12.peg.4472_org1 or 511145.12.peg.855_org1 or 511145.12.peg.855_org1 or 511145.12.peg.966_org1 | -
GLYMET1c_org1: Hydrolysis of Glycyl-L-methionine | Glycyl-L-methionine + H2O ⇌ Glycine + L-methionine | unknownCompartment1 | - | 511145.12.peg.173_org1 or 511145.12.peg.239_org1 or 511145.12.peg.2483_org1 or 511145.12.peg.2623_org1 or 511145.12.peg.4390_org1 or 511145.12.peg.4472_org1 or 511145.12.peg.855_org1 or 511145.12.peg.855_org1 or 511145.12.peg.966_org1 | -
GLYASN1c_org1: Hydrolysis of Glycyl-L-asparagine | Glycyl-L-asparagine + H2O ⇌ L-asparagine + Glycine | unknownCompartment1 | - | 511145.12.peg.173_org1 or 511145.12.peg.239_org1 or 511145.12.peg.2483_org1 or 511145.12.peg.2623_org1 or 511145.12.peg.4390_org1 or 511145.12.peg.4472_org1 or 511145.12.peg.855_org1 or 511145.12.peg.855_org1 or 511145.12.peg.966_org1 | -
GLYASP1c_org1: Hydrolysis of Glycyl-L-aspartate | Glycyl-L-aspartate + H2O ⇌ L-aspartate(1-) + Glycine | unknownCompartment1 | - | 511145.12.peg.173_org1 or 511145.12.peg.239_org1 or 511145.12.peg.2483_org1 or 511145.12.peg.2623_org1 or 511145.12.peg.4390_org1 or 511145.12.peg.4472_org1 or 511145.12.peg.855_org1 or 511145.12.peg.855_org1 or 511145.12.peg.966_org1 | -
GLYGLN1c_org1: Hydrolysis of Glycyl-L-glutamine | Glycyl-L-glutamine + H2O ⇌ L-glutamine + Glycine | unknownCompartment1 | - | 511145.12.peg.173_org1 or 511145.12.peg.239_org1 or 511145.12.peg.2483_org1 or 511145.12.peg.2623_org1 or 511145.12.peg.4390_org1 or 511145.12.peg.4472_org1 or 511145.12.peg.855_org1 or 511145.12.peg.855_org1 or 511145.12.peg.966_org1 | -
GLYGLU1c_org1: Hydrolysis of Glycyl-L-glutamate | Glycyl-L-glutamate + H2O ⇌ L-glutamate(1-) + Glycine | unknownCompartment1 | - | 511145.12.peg.173_org1 or 511145.12.peg.239_org1 or 511145.12.peg.2483_org1 or 511145.12.peg.2623_org1 or 511145.12.peg.4390_org1 or 511145.12.peg.4472_org1 or 511145.12.peg.855_org1 or 511145.12.peg.855_org1 or 511145.12.peg.966_org1 | -
GLYLEUHYDROc_org1: Hydrolysis of Glycylleucine | Glycylleucine + H2O ⇌ Glycine + L-leucine | unknownCompartment1 | - | 511145.12.peg.173_org1 or 511145.12.peg.239_org1 or 511145.12.peg.2483_org1 or 511145.12.peg.2623_org1 or 511145.12.peg.4390_org1 or 511145.12.peg.4472_org1 or 511145.12.peg.855_org1 or 511145.12.peg.855_org1 or 511145.12.peg.966_org1 | -
GLYPHEHYc_org1: Hydrolysis of Glycylphenylalanine | Glycylphenylalanine + H2O ⇌ Glycine + L-phenylalanine | unknownCompartment1 | - | 511145.12.peg.173_org1 or 511145.12.peg.239_org1 or 511145.12.peg.2483_org1 or 511145.12.peg.2623_org1 or 511145.12.peg.4390_org1 or 511145.12.peg.4472_org1 or 511145.12.peg.855_org1 or 511145.12.peg.855_org1 or 511145.12.peg.966_org1 | -
GLYPROPRO1c_org1: Hydrolysis of Prolylglycine | Glycylproline + H2O ⇌ Glycine + L-proline | unknownCompartment1 | - | 511145.12.peg.173_org1 or 511145.12.peg.239_org1 or 511145.12.peg.2483_org1 or 511145.12.peg.2623_org1 or 511145.12.peg.4390_org1 or 511145.12.peg.4472_org1 or 511145.12.peg.855_org1 or 511145.12.peg.855_org1 or 511145.12.peg.966_org1 | -
GLYTYR1c_org1: Hydrolysis of Glycyl-L-tyrosine | Glycyl-L-tyrosine + H2O ⇌ Glycine + L-tyrosine | unknownCompartment1 | - | 511145.12.peg.173_org1 or 511145.12.peg.239_org1 or 511145.12.peg.2483_org1 or 511145.12.peg.2623_org1 or 511145.12.peg.4390_org1 or 511145.12.peg.4472_org1 or 511145.12.peg.855_org1 or 511145.12.peg.855_org1 or 511145.12.peg.966_org1 | -
AMPTASEGC_org1: Gly-Cys aminopeptidase | Gly-Cys + H2O → L-cysteine + Glycine | unknownCompartment1 | - | 511145.12.peg.173_org1 or 511145.12.peg.239_org1 or 511145.12.peg.2483_org1 or 511145.12.peg.2623_org1 or 511145.12.peg.4390_org1 or 511145.12.peg.4472_org1 or 511145.12.peg.855_org1 or 511145.12.peg.855_org1 or 511145.12.peg.966_org1 | -
ALAASP1c_org2: Hydrolysis of L-alanyl-L-aspartate | L-alanyl-L-aspartate + H2O ⇌ L-alanine + L-aspartate(1-) | unknownCompartment2 | - | 644042.15.peg.1370_org2 or 644042.15.peg.229_org2 | -
ALAGLN1c_org2: Hydrolysis of L-alanyl-L-glutamine | L-alanyl-L-glutamine + H2O ⇌ L-alanine + L-glutamine | unknownCompartment2 | - | 644042.15.peg.1370_org2 or 644042.15.peg.229_org2 | -
ALAGLU1c_org2: Hydrolysis of L-alanyl-L-glutamate | L-alanyl-L-glutamate + H2O ⇌ L-alanine + L-glutamate(1-) | unknownCompartment2 | - | 644042.15.peg.1370_org2 or 644042.15.peg.229_org2 | -
ALAGLY1c_org2: Hydrolysis of L-alanylglycine | L-alanylglycine + H2O ⇌ L-alanine + Glycine | unknownCompartment2 | - | 644042.15.peg.1370_org2 or 644042.15.peg.229_org2 | -
ALAHIS1c_org2: Hydrolysis of L-alanyl-L-histidine | L-alanyl-L-histidine + H2O ⇌ L-alanine + L-histidine | unknownCompartment2 | - | 644042.15.peg.1370_org2 or 644042.15.peg.229_org2 | -
ALALEU1c_org2: Hydrolysis of L-alanyl-L-leucine | L-alanyl-L-leucine + H2O ⇌ L-alanine + L-leucine | unknownCompartment2 | - | 644042.15.peg.1370_org2 or 644042.15.peg.229_org2 | -
ALATHR1c_org2: Hydrolysis of L-alanyl-L-threonine | L-alanyl-L-threonine + H2O ⇌ L-alanine + L-threonine | unknownCompartment2 | - | 644042.15.peg.1370_org2 or 644042.15.peg.229_org2 | -
METALA1c_org2: Hydrolysis of L-methionyl-L-alanine | H2O + L-methionyl-L-alanine ⇌ L-alanine + L-methionine | unknownCompartment2 | - | 644042.15.peg.1370_org2 or 644042.15.peg.229_org2 | -
GLYMET1c_org2: Hydrolysis of Glycyl-L-methionine | Glycyl-L-methionine + H2O ⇌ Glycine + L-methionine | unknownCompartment2 | - | 644042.15.peg.1370_org2 or 644042.15.peg.229_org2 | -
GLYASN1c_org2: Hydrolysis of Glycyl-L-asparagine | Glycyl-L-asparagine + H2O ⇌ L-asparagine + Glycine | unknownCompartment2 | - | 644042.15.peg.1370_org2 or 644042.15.peg.229_org2 | -
GLYASP1c_org2: Hydrolysis of Glycyl-L-aspartate | Glycyl-L-aspartate + H2O ⇌ L-aspartate(1-) + Glycine | unknownCompartment2 | - | 644042.15.peg.1370_org2 or 644042.15.peg.229_org2 | -
GLYGLN1c_org2: Hydrolysis of Glycyl-L-glutamine | Glycyl-L-glutamine + H2O ⇌ L-glutamine + Glycine | unknownCompartment2 | - | 644042.15.peg.1370_org2 or 644042.15.peg.229_org2 | -
GLYGLU1c_org2: Hydrolysis of Glycyl-L-glutamate | Glycyl-L-glutamate + H2O ⇌ L-glutamate(1-) + Glycine | unknownCompartment2 | - | 644042.15.peg.1370_org2 or 644042.15.peg.229_org2 | -
GLYLEUHYDROc_org2: Hydrolysis of Glycylleucine | Glycylleucine + H2O ⇌ Glycine + L-leucine | unknownCompartment2 | - | 644042.15.peg.1370_org2 or 644042.15.peg.229_org2 | -
GLYPHEHYc_org2: Hydrolysis of Glycylphenylalanine | Glycylphenylalanine + H2O ⇌ Glycine + L-phenylalanine | unknownCompartment2 | - | 644042.15.peg.1370_org2 or 644042.15.peg.229_org2 | -
GLYPROPRO1c_org2: Hydrolysis of Prolylglycine | Glycylproline + H2O ⇌ Glycine + L-proline | unknownCompartment2 | - | 644042.15.peg.1370_org2 or 644042.15.peg.229_org2 | -
GLYTYR1c_org2: Hydrolysis of Glycyl-L-tyrosine | Glycyl-L-tyrosine + H2O ⇌ Glycine + L-tyrosine | unknownCompartment2 | - | 644042.15.peg.1370_org2 or 644042.15.peg.229_org2 | -
AMPTASEGC_org2: Gly-Cys aminopeptidase | Gly-Cys + H2O → L-cysteine + Glycine | unknownCompartment2 | - | 644042.15.peg.1370_org2 or 644042.15.peg.229_org2 | -